# Cardiolipin Biosynthesis CL(14:0/18:1(9Z)/20:4(5Z,8Z,11Z,14Z)/18:0) (SMP0630112)

Organism: Rattus norvegicus
Category: Metabolite Pathway / Metabolic
Propagated by homology from SMP0200967

## Description
Cardiolipin (CL) is an important component of the inner mitochondrial membrane where it constitutes about 20% of the total lipid composition. It is essential for the optimal function of numerous enzymes that are involved in mitochondrial energy metabolism (Wikipedia). Cardiolipin biosynthesis occurs mainly in the mitochondria, but there also exists an alternative synthesis route for CDP-diacylglycerol that takes place in the endoplasmic reticulum. This second route may supplement this pathway. All membrane-localized enzymes are coloured dark green in the image. First, dihydroxyacetone phosphate (or glycerone phosphate) from glycolysis is used by the cytosolic enzyme glycerol-3-phosphate dehydrogenase [NAD(+)] to synthesize sn-glycerol 3-phosphate. Second, the mitochondrial outer membrane enzyme glycerol-3-phosphate acyltransferase esterifies an acyl-group to the sn-1 position of sn-glycerol 3-phosphate to form 1-acyl-sn-glycerol 3-phosphate (lysophosphatidic acid or LPA). Third, the enzyme 1-acyl-sn-glycerol-3-phosphate acyltransferase converts LPA into phosphatidic acid (PA or 1,2-diacyl-sn-glycerol 3-phosphate) by esterifying an acyl-group to the sn-2 position of the glycerol backbone. PA is then transferred to the inner mitochondrial membrane to continue cardiolipin synthesis. Fourth, magnesium-dependent phosphatidate cytidylyltransferase catalyzes the conversion of PA into CDP-diacylglycerol. Fifth, CDP-diacylglycerol--glycerol-3-phosphate 3-phosphatidyltransferase synthesizes phosphatidylglycerophosphate (PGP). Sixth, phosphatidylglycerophosphatase and protein-tyrosine phosphatase dephosphorylates PGP to form phosphatidylglycerol (PG). Last, cardiolipin synthase catalyzes the synthesis of cardiolipin by transferring a phosphatidyl group from a second CDP-diacylglycerol to PG. It requires a divalent metal cation cofactor.

## References
PMID 15057822, PMID 22673903, PMID 15489334, PMID 15632090